Pentose phosphate pathway in an organism or community that the file does not name
Subsystem of AAA024D14_SEED_model (celawson87/reverseEcology), a genome-scale metabolic model of an organism or community that the file does not name. It holds 3 reactions and 2 genes.
The model file names no subsystems; reactions are grouped by the subsystem or pathway that their identifiers have in BiGG, VMH, KEGG or MetaCyc, so a group may be only a fragment of its pathway.

reaction | equation | compartment | EC | gene rule | PMID
ATP:D-ribose 5-phosphotransferase | D-Ribose + ATP ⇌ ADP + ribose-5-phosphate | cytosol_0 | 2.7.1.15 | AAA024D14_CDS_259 | -
D-Ribose-5-phosphate ketol-isomerase | ribose-5-phosphate ⇌ D-Ribulose5-phosphate | cytosol_0 | 5.3.1.6 | AAA024D14_CDS_715 | -
Deoxyribokinase | deoxyribose-5-phosphate + ADP ⇌ ATP + Thyminose | cytosol_0 | 2.7.1.15 | AAA024D14_CDS_259 | -

Genes: AAA024D14_CDS_259, AAA024D14_CDS_715